One subsystem of 132 (SBRG/bigg_models), a genome-scale metabolic model of an organism or community that the file does not name: 228 reactions and 180 genes (part 2 of 2).

109. Coproporphyrinogen oxidase (O2 required), EC 1.3.3.3
   O2 + Coproporphyrinogen III + 2 H+ => Protoporphyrinogen IX + 2 CO2 + 2 H2O  (cytosol)
   Genes: ECED1_2878

110. Protoporphyrinogen oxidase (aerobic), EC 1.3.3.4
   1.5 O2 + Protoporphyrinogen IX => Protoporphyrin + 3 H2O  (cytosol)
   Genes: ECED1_4552

111. Protoporphyrinogen oxidase (anaerobic), EC 1.3.3.4
   Protoporphyrinogen IX + 3 Fumarate => 3 Succinate + Protoporphyrin  (cytosol)
   Genes: ECED1_4552

112. Oxygen Independent coproporphyrinogen-III oxidase, EC 1.3.98.3, 1.3.99.22
   Coproporphyrinogen III + 2 S-Adenosyl-L-methionine => Protoporphyrinogen IX + 2 5'-Deoxyadenosine + 2 CO2 + 2 L-Methionine  (cytosol)
   Genes: ECED1_4567

113. O-Phospho-4-hydroxy-L-threonine:2-oxoglutarate aminotransferase, EC 2.6.1.52
   L-Glutamate + 2-Oxo-3-hydroxy-4-phosphobutanoate <=> O-Phospho-4-hydroxy-L-threonine + 2-Oxoglutarate  (cytosol)
   Genes: ECED1_0934

114. 2-succinyl-5-enolpyruvyl-6-hydroxy-3-cyclohexene-1-carboxylate synthase, EC 2.2.1.9
   H+ + Isochorismate + 2-Oxoglutarate => 2-succinyl-5-enolpyruvyl-6-hydroxy-3-cyclohexene-1-carboxylate + CO2  (cytosol)
   Genes: ECED1_2732

115. 2-succinyl-6-hydroxy-2,4-cyclohexadiene 1-carboxylate synthase, EC 4.2.99.20
   2-succinyl-5-enolpyruvyl-6-hydroxy-3-cyclohexene-1-carboxylate => 2-Succinyl-6-hydroxy-2,4-cyclohexadiene-1-carboxylate + Pyruvate  (cytosol)
   Genes: ECED1_2731

116. O-succinylbenzoate-CoA synthase, EC 4.2.1.113
   2-Succinyl-6-hydroxy-2,4-cyclohexadiene-1-carboxylate => H2O + o-Succinylbenzoate  (cytosol)
   Genes: ECED1_2729

117. O-succinylbenzoate-CoA ligase, EC 6.2.1.26
   CoA + ATP + o-Succinylbenzoate => O-Succinylbenzoyl-CoA + Diphosphate + AMP  (cytosol)
   Genes: ECED1_2728

118. 1,4-dihydroxy-2-napthoyl-CoA synthase
   H+ + O-Succinylbenzoyl-CoA => 1,4-dihydroxy-2-napthoyl-CoA + H2O  (cytosol)
   Genes: ECED1_2730

119. 1,4-dihydroxy-2-napthoyl-CoA thioesterase
   H2O + 1,4-dihydroxy-2-napthoyl-CoA => H+ + 1,4-Dihydroxy-2-naphthoate + CoA  (cytosol)
   Genes: ECED1_0703

120. Naphthoate synthase, EC 4.1.3.36
   O-Succinylbenzoyl-CoA => 1,4-Dihydroxy-2-naphthoate + CoA  (cytosol)
   Genes: ECED1_2730

121. 4-Hydroxy-L-threonine synthase, EC 4.2.3, 4.2.3.1
   O-Phospho-4-hydroxy-L-threonine + H2O => Phosphate + 4-Hydroxy-L-threonine  (cytosol)
   Genes: ECED1_0003

122. 4-Hydroxy-L-threonine kinase, EC 2.7.1
   4-Hydroxy-L-threonine + ATP => ADP + H+ + O-Phospho-4-hydroxy-L-threonine  (cytosol)
   Genes: ECED1_0002

123. 4-amino-2-methyl-5-phosphomethylpyrimidine synthetase
   H2O + NAD+ + 5-amino-1-(5-phospho-D-ribosyl)imidazole => 4-Amino-2-methyl-5-phosphomethylpyrimidine + NADH + 2 Formate + 3 H+  (cytosol)
   Genes: ECED1_4701

124. Phosphomethylpyrimidine kinase, EC 2.7.4.7
   ATP + 4-Amino-2-methyl-5-phosphomethylpyrimidine => ADP + 2-Methyl-4-amino-5-hydroxymethylpyrimidine diphosphate  (cytosol)
   Genes: ECED1_2459

125. 2-Methyl-4-amino-5-hydroxymethylpyrimidine diphosphatase
   H2O + 2-Methyl-4-amino-5-hydroxymethylpyrimidine diphosphate => H+ + Phosphate + 4-Amino-2-methyl-5-phosphomethylpyrimidine  (cytosol)
   Genes: ECED1_0470 or ECED1_1278

126. Aspartate 1-decarboxylase, EC 4.1.1.11, 4.1.1.15
   H+ + L-Aspartate => CO2 + beta-Alanine  (cytosol)
   Genes: ECED1_0136

127. Pantothenate synthase, EC 6.3.2.1
   ATP + beta-Alanine + (R)-Pantoate => H+ + AMP + Diphosphate + (R)-Pantothenate  (cytosol)
   Genes: ECED1_0138

128. Pantothenate kinase, EC 2.7.1.33
   ATP + (R)-Pantothenate => ADP + H+ + D-4'-Phosphopantothenate  (cytosol)
   Genes: ECED1_4685

129. Phosphopantothenate-cysteine ligase, EC 6.3.2.5
   CTP + L-Cysteine + D-4'-Phosphopantothenate => H+ + N-((R)-4-Phosphopantothenoyl)-L-cysteine + Diphosphate + CMP  (cytosol)
   Genes: ECED1_4323

130. Phosphopantothenoylcysteine decarboxylase, EC 4.1.1.36
   N-((R)-4-Phosphopantothenoyl)-L-cysteine + H+ => Pantetheine 4'-phosphate + CO2  (cytosol)
   Genes: ECED1_4323

131. Pantetheine-phosphate adenylyltransferase, EC 2.7.7.3
   Pantetheine 4'-phosphate + H+ + ATP => Dephospho-CoA + Diphosphate  (cytosol)
   Genes: ECED1_4317

132. Dephospho-CoA kinase, EC 2.7.1.24
   ATP + Dephospho-CoA => ADP + H+ + CoA  (cytosol)
   Genes: ECED1_0102

133. Triphosphoribosyl-dephospho-CoA synthase, EC 2.4.2.52
   ATP + Dephospho-CoA => Adenine + 2'-(5''-triphosphoribosyl)-3'-dephospho-CoA  (cytosol)
   Genes: ECED1_0610

134. L-aspartate oxidase
   L-Aspartate + Ubiquinone-8 => Iminoaspartate + Ubiquinol-8 + H+  (cytosol)
   Genes: ECED1_3005

135. Quinolinate synthase, EC 2.5.1.72
   Iminoaspartate + Dihydroxyacetone phosphate => Quinolinate + 2 H2O + Phosphate  (cytosol)
   Genes: ECED1_0711

136. Nicotinate-nucleotide diphosphorylase (carboxylating), EC 2.4.2.19
   5-Phospho-alpha-D-ribose 1-diphosphate + Quinolinate + 2 H+ => CO2 + Diphosphate + Nicotinate D-ribonucleotide  (cytosol)
   Genes: ECED1_0107

137. Nicotinate-nucleotide dimethylbenzimidazole phosphoribosyltransferase, EC 2.4.2.21
   5,6-Dimethylbenzimidazole + Nicotinate D-ribonucleotide => Nicotinate + H+ + N1-(5-Phospho-alpha-D-ribosyl)-5,6-dimethylbenzimidazole  (cytosol)
   Genes: ECED1_2327

138. Alpha-ribazole 5-phosphate phosphatase, EC 3.1.3.73
   H2O + N1-(5-Phospho-alpha-D-ribosyl)-5,6-dimethylbenzimidazole => Phosphate + N1-(alpha-D-ribosyl)-5,6-dimethylbenzimidazole  (cytosol)
   Genes: ECED1_0635

139. Adenosylcobalamin 5'-phosphate synthase, EC 2.7.8.26
   N1-(alpha-D-ribosyl)-5,6-dimethylbenzimidazole + Adenosine-GDP-cobinamide => H+ + GMP + Adenosylcobalamin  (cytosol)
   Genes: ECED1_2328

140. Cob(I)alamin adenosyltransferase, EC 2.5.1.17
   H+ + Cob(I)alamin + ATP <=> Inorganic triphosphate + Adenosylcobalamin  (cytosol)
   Genes: ECED1_1476

141. Cobinamide adenyltransferase, EC 2.5.1.17
   Cobinamide + ATP + H+ <=> Inorganic triphosphate + Adenosyl cobinamide  (cytosol)
   Genes: ECED1_1476

142. Adenosyl cobinamide kinase, EC 2.7.1.156
   Adenosyl cobinamide + ATP => ADP + Adenosyl cobinamide phosphate + H+  (cytosol)
   Genes: ECED1_2329

143. Adenosyl cobinamide phosphate guanyltransferase, EC 2.7.7.62
   H+ + GTP + Adenosyl cobinamide phosphate => Diphosphate + Adenosine-GDP-cobinamide  (cytosol)
   Genes: ECED1_2329

144. Adenosylcobalamin phosphate synthase
   Adenosine-GDP-cobinamide + N1-(5-Phospho-alpha-D-ribosyl)-5,6-dimethylbenzimidazole => GMP + Adenosylcobalamin-phosphate + H+  (cytosol)
   Genes: ECED1_2328

145. Adenosylcobalamin phosphate phosphatase
   H2O [periplasm] + Adenosylcobalamin-phosphate [cytosol] => Phosphate [periplasm] + Adenosylcobalamin [cytosol]
   Genes: ECED1_0635

146. Nicotinic acid mononucleotide pyrophosphorylase, EC 6.3.4.21
   5-Phospho-alpha-D-ribose 1-diphosphate + Nicotinate + ATP + H2O => ADP + Diphosphate + Phosphate + Nicotinate D-ribonucleotide  (cytosol)
   Genes: ECED1_0961

147. L-aspartate oxidase
   Menaquinone 8 + L-Aspartate => Iminoaspartate + Menaquinol 8 + H+  (cytosol)
   Genes: ECED1_3005

148. L-aspartate oxidase, EC 1.5.99
   Fumarate + L-Aspartate => Iminoaspartate + H+ + Succinate  (cytosol)
   Genes: ECED1_3005

149. L-aspartate oxidase, EC 1.4.3.16
   O2 + L-Aspartate => Iminoaspartate + H+ + Hydrogen peroxide  (cytosol)
   Genes: ECED1_3005

150. Chorismate pyruvate lyase, EC 4.1.3.40
   chorismate => Pyruvate + 4-Hydroxybenzoate  (cytosol)
   Genes: ECED1_4754

151. Cyclic pyranopterin monophosphate synthase, EC 4.1.99.18
   H2O + GTP => Diphosphate + cyclic pyranopterin monophosphate  (cytosol)
   Genes: ECED1_0746 and ECED1_0748

152. 3,4-Dihydroxy-2-butanone-4-phosphate synthase, EC 4.1.99.12
   D-Ribulose 5-phosphate => H+ + 3,4-dihydroxy-2-butanone 4-phosphate + Formate  (cytosol)
   Genes: ECED1_3715

153. Riboflavin synthase, EC 2.5.1.78, 2.5.1.9
   4-(1-D-Ribitylamino)-5-aminouracil + 3,4-dihydroxy-2-butanone 4-phosphate => 6,7-Dimethyl-8-(1-D-ribityl)lumazine + 2 H2O + Phosphate  (cytosol)
   Genes: ECED1_1861

154. Riboflavin synthase, EC 2.5.1.9
   2 6,7-Dimethyl-8-(1-D-ribityl)lumazine => 4-(1-D-Ribitylamino)-5-aminouracil + Riboflavin  (cytosol)
   Genes: ECED1_0438

155. Flavin reductase, EC 1.5.1.30, 1.5.1.41
   NADPH + H+ + Riboflavin => Reduced riboflavin + NADP+  (cytosol)
   Genes: ECED1_4546 or (ECED1_3212 and ECED1_3213)

156. Flavin reductase (NAD), EC 1.5.1.36, 1.5.1.41
   H+ + Riboflavin + NADH => Reduced riboflavin + NAD+  (cytosol)
   Genes: ECED1_4546

157. Riboflavin kinase, EC 2.7.1.26
   Riboflavin + ATP => ADP + H+ + FMN  (cytosol)
   Genes: ECED1_0022

158. FMN adenylyltransferase, EC 2.7.7.2
   H+ + ATP + FMN => FAD + Diphosphate  (cytosol)
   Genes: ECED1_0022

159. FMN reductase, EC 1.5.1.-, 1.5.1.36, 1.5.1.39
   H+ + NADH + FMN => NAD+ + Reduced FMN  (cytosol)
   Genes: ECED1_0967 or ECED1_4546

160. FMN reductase, EC 1.5.1.-, 1.5.1.38, 1.5.1.39
   NADPH + H+ + FMN => NADP+ + Reduced FMN  (cytosol)
   Genes: ECED1_4546 or ECED1_0967 or (ECED1_3212 and ECED1_3213)

161. 2,3-dihydroxybenzoylserine hydrolase
   H2O + 2,3-dihydroxybenzoylserine => 2,3-Dihydroxybenzoate + L-Serine  (cytosol)

162. 2,3-dihydro-2,3-dihydroxybenzoate dehydrogenase, EC 1.3.1.28
   2,3-Dihydro-2,3-dihydroxybenzoate + NAD+ <=> 2,3-Dihydroxybenzoate + H+ + NADH  (cytosol)
   Genes: ECED1_0593

163. 2,3-dihydroxybenzoate adenylate synthase, EC 2.7.7.58
   2,3-Dihydroxybenzoate + ATP + H+ => (2,3-Dihydroxybenzoyl)adenylate + Diphosphate  (cytosol)
   Genes: ECED1_0591

164. Enterochelin synthase
   3 (2,3-Dihydroxybenzoyl)adenylate + 3 L-seryl-AMP => 9 H+ + Enterochelin + 6 AMP  (cytosol)
   Genes: ECED1_0576

165. (L-seryl)adenylate synthase
   L-Serine + H+ + ATP <=> Diphosphate + L-seryl-AMP  (cytosol)
   Genes: ECED1_0582

166. 1-Deoxy-D-xylulose kinase, EC 2.7.1
   ATP + 1-deoxy-D-xylulose => 1-deoxy-D-xylulose 5-phosphate + H+ + ADP  (cytosol)
   Genes: ECED1_4249

167. Erythrose 4-phosphate dehydrogenase, EC 1.2.1.72
   D-Erythrose 4-phosphate + H2O + NAD+ <=> 2 H+ + 4-Phospho-D-erythronate + NADH  (cytosol)
   Genes: ECED1_3382 or ECED1_1984

168. Erythronate 4-phosphate (4per) dehydrogenase, EC 1.1.1.290
   NAD+ + 4-Phospho-D-erythronate <=> H+ + 2-Oxo-3-hydroxy-4-phosphobutanoate + NADH  (cytosol)
   Genes: ECED1_2784

169. FAD reductase, EC 1.5.1.36, 1.5.1.37, 1.5.1.45
   H+ + NADH + FAD => NAD+ + FADH2  (cytosol)
   Genes: ECED1_4546

170. FAD reductase, EC 1.5.1.30, 1.5.1.45
   NADPH + H+ + FAD => FADH2 + NADP+  (cytosol)
   Genes: ECED1_3212 and ECED1_3213

171. GDP diphosphokinase, EC 2.7.6.5
   ATP + GDP => H+ + Guanosine 3',5'-bis(diphosphate) + AMP  (cytosol)
   Genes: ECED1_3237 or ECED1_4334

172. Guanosine-3',5'-bis(diphosphate) 3'-diphosphatase, EC 3.1.7.2
   H2O + Guanosine 3',5'-bis(diphosphate) => GDP + Diphosphate  (cytosol)
   Genes: ECED1_4334

173. Glutathione hydralase (periplasmic), EC 3.4.19, 3.4.19.13
   Reduced glutathione + H2O => L-Glutamate + Cys-Gly  (periplasm)
   Genes: ECED1_4120

174. GTP cyclohydrolase I, EC 3.5.4.16
   GTP + H2O => H+ + 2-Amino-4-hydroxy-6-(erythro-1,2,3-trihydroxypropyl)dihydropteridine triphosphate + Formate  (cytosol)
   Genes: ECED1_2601

175. 6-carboxy-5,6,7,8-tetrahydropterin synthase, EC 4.1.2.50
   H2O + 2-Amino-4-hydroxy-6-(erythro-1,2,3-trihydroxypropyl)dihydropteridine triphosphate => H+ + Inorganic triphosphate + Acetaldehyde + 6-carboxy-5,6,7,8-tetrahydropterin  (cytosol)
   Genes: ECED1_3214

176. 7-deaza-7-carboxyguanine synthase, EC 4.3.99.3
   H+ + 6-carboxy-5,6,7,8-tetrahydropterin => Ammonium + 7-deaza-7-carboxyguanine  (cytosol)

177. 7-cyano-7-carbaguanine synthase, EC 6.3.4.20
   Ammonium + 7-deaza-7-carboxyguanine + ATP => H2O + ADP + 7-cyano-7-carbaguanine + Phosphate + H+  (cytosol)
   Genes: ECED1_0468

178. 7-cyano-7-deazaguanine reductase, EC 1.7.1.13
   2 NADPH + 3 H+ + 7-cyano-7-carbaguanine => 7-aminomethyl-7-deazaguanine + 2 NADP+  (cytosol)
   Genes: ECED1_3247

179. Dihydroneopterin triphosphate 2'-epimerase, EC 5.1.99.
   2-Amino-4-hydroxy-6-(erythro-1,2,3-trihydroxypropyl)dihydropteridine triphosphate <=> dihydromonapterin-triphosphate  (cytosol)
   Genes: ECED1_2767

180. Dihydroneopterin triphosphate pyrophosphatase, EC 3.6.1.67
   H2O + 2-Amino-4-hydroxy-6-(erythro-1,2,3-trihydroxypropyl)dihydropteridine triphosphate => H+ + Diphosphate + Dihydroneopterin monophosphate  (cytosol)
   Genes: ECED1_0100 or ECED1_2070

181. Dihydroneopterin monophosphate dephosphorylase, EC 3.6.1, 3.6.1.-
   H2O + Dihydroneopterin monophosphate => Dihydroneopterin + Phosphate  (cytosol)

182. Dihydroneopterin aldolase reversible, EC 4.1.2.25
   Dihydroneopterin <=> 6-hydroxymethyl dihydropterin + Glycolaldehyde  (cytosol)
   Genes: ECED1_3727

183. 6-hydroxymethyl-dihydropterin pyrophosphokinase, EC 2.7.6.3
   6-hydroxymethyl dihydropterin + ATP => H+ + 6-hydroxymethyl-dihydropterin pyrophosphate + AMP  (cytosol)
   Genes: ECED1_0147

184. Dihydroneopterin epimerase
   Dihydroneopterin <=> Dihydromonapterin  (cytosol)
   Genes: ECED1_3727

185. Dihydromonapterin reductase
   NADPH + H+ + Dihydromonapterin => NADP+ + Tetrahydromonapterin  (cytosol)
   Genes: ECED1_1805

186. GTP cyclohydrolase II (25drapp), EC 3.5.4.25
   3 H2O + GTP => 2,5-Diamino-6-(ribosylamino)-4-(3H)-pyrimidinone 5'-phosphate + Diphosphate + Formate + 2 H+  (cytosol)
   Genes: ECED1_1487

187. Diaminohydroxyphosphoribosylaminopryrimidine deaminase (25drapp), EC 3.5.4.26
   H+ + 2,5-Diamino-6-(ribosylamino)-4-(3H)-pyrimidinone 5'-phosphate + H2O => Ammonium + 5-Amino-6-(5'-phosphoribosylamino)uracil  (cytosol)
   Genes: ECED1_0437

188. 5-amino-6-(5-phosphoribosylamino)uracil reductase, EC 1.1.1.193
   NADPH + 5-Amino-6-(5'-phosphoribosylamino)uracil + H+ => 5-Amino-6-(5'-phosphoribitylamino)uracil + NADP+  (cytosol)
   Genes: ECED1_0437

189. Pyrimidine phosphatase, EC 3.1.3.-, 3.1.3.104
   H2O + 5-Amino-6-(5'-phosphoribitylamino)uracil => 4-(1-D-Ribitylamino)-5-aminouracil + Phosphate  (cytosol)

190. GTP diphosphokinase, EC 2.7.6.5
   GTP + ATP => H+ + AMP + Guanosine 3'-diphosphate 5'-triphosphate  (cytosol)
   Genes: ECED1_3237

191. Guanosine 3'-diphosphate 5'-triphosphate 3'-diphosphatase, EC 3.1.7.2
   H2O + Guanosine 3'-diphosphate 5'-triphosphate => GTP + Diphosphate  (cytosol)
   Genes: ECED1_4334

192. Guanosine-5'-triphosphate,3'-diphosphate diphosphatase, EC 3.6.1.11, 3.6.1.40
   H2O + Guanosine 3'-diphosphate 5'-triphosphate => Phosphate + H+ + Guanosine 3',5'-bis(diphosphate)  (cytosol)
   Genes: ECED1_4463

193. Hydroxyethylthiazole kinase, EC 2.7.1.50
   4-Methyl-5-(2-hydroxyethyl)-thiazole + ATP => ADP + 4-Methyl-5-(2-phosphoethyl)-thiazole + H+  (cytosol)
   Genes: ECED1_2460

194. Hydroxymethylpyrimidine kinase (ATP), EC 2.7.1.49
   4-Amino-5-hydroxymethyl-2-methylpyrimidine + ATP => 4-Amino-2-methyl-5-phosphomethylpyrimidine + ADP + H+  (cytosol)
   Genes: ECED1_2459 or ECED1_2862

195. Isochorismate synthase, EC 5.4.4.2
   chorismate <=> Isochorismate  (cytosol)
   Genes: ECED1_2733

196. Isochorismatase, EC 3.3.2.1
   H2O + Isochorismate => 2,3-Dihydro-2,3-dihydroxybenzoate + Pyruvate  (cytosol)
   Genes: ECED1_0592

197. ICHORSi
   chorismate => Isochorismate  (cytosol)
   Genes: ECED1_0590

198. Lipoate-ATP adenylate transferase, EC 2.7.7.63, 6.3.1.20
   Lipoate + ATP => lipoyl-AMP + Diphosphate  (cytosol)
   Genes: ECED1_5257

199. Lipoyl-adenylate protein ligase
   lipoyl-AMP => AMP + lipoate (protein bound)  (cytosol)
   Genes: ECED1_5257

200. Lipoyl(octanoyl) transferase
   H+ + Octanoyl-ACP (n-C8:0ACP) => octanoate (protein bound) + acyl carrier protein  (cytosol)
   Genes: ECED1_0626

201. Malonyl-CoA methyltransferase
   S-Adenosyl-L-methionine + Malonyl-CoA => S-Adenosyl-L-homocysteine + malonyl-CoA methyl ester  (cytosol)
   Genes: ECED1_0741

202. 3-Oxo-glutaryl-[ACP] methyl ester synthase
   H+ + malonyl-CoA methyl ester + Malonyl-[acyl-carrier protein] => 3-Oxo-glutaryl-[acyl-carrier protein] methyl ester + CoA + CO2  (cytosol)
   Genes: ECED1_1234

203. 3-Oxo-glutaryl-[ACP] methyl ester reductase
   NADPH + H+ + 3-Oxo-glutaryl-[acyl-carrier protein] methyl ester => 3-Hydroxyglutaryl-[acyl-carrier protein] methyl ester + NADP+  (cytosol)
   Genes: ECED1_1236

204. 3-Oxo-glutaryl-[ACP] methyl ester dehydratase, EC 4.2.1.59
   3-Hydroxyglutaryl-[acyl-carrier protein] methyl ester => H2O + Enoylglutaryl-[acyl-carrier protein] methyl ester  (cytosol)
   Genes: ECED1_0186

205. Enoylglutaryl-[ACP] methyl ester reductase, EC 1.3.1.10
   H+ + NADPH + Enoylglutaryl-[acyl-carrier protein] methyl ester => Glutaryl-[acyl-carrier protein] methyl ester + NADP+  (cytosol)
   Genes: ECED1_1499

206. 3-Oxo-pimeloyl-[ACP] methyl ester synthase
   Glutaryl-[acyl-carrier protein] methyl ester + Malonyl-[acyl-carrier protein] + H+ => 3-Oxo-pimeloyl-[acyl-carrier protein] methyl ester + CO2 + acyl carrier protein  (cytosol)
   Genes: ECED1_2787

207. 3-Oxo-pimeloyl-[ACP] methyl ester reductase
   NADPH + 3-Oxo-pimeloyl-[acyl-carrier protein] methyl ester + H+ => 3-Hydroxypimeloyl-[acyl-carrier protein] methyl ester + NADP+  (cytosol)
   Genes: ECED1_1236

208. 3-Oxo-pimeloyl-[ACP] methyl ester dehydratase, EC 4.2.1.59
   3-Hydroxypimeloyl-[acyl-carrier protein] methyl ester => H2O + Enoylpimeloyl-[acyl-carrier protein] methyl ester  (cytosol)
   Genes: ECED1_0186

209. Enoylpimeloyl-[ACP] methyl ester reductase, EC 1.3.1.10
   NADPH + H+ + Enoylpimeloyl-[acyl-carrier protein] methyl ester => Pimeloyl-[acyl-carrier protein] methyl ester + NADP+  (cytosol)
   Genes: ECED1_1499

210. Pimeloyl-[ACP] methyl ester esterase, EC 3.1.1.85
   Pimeloyl-[acyl-carrier protein] methyl ester + H2O => Methanol + Pimeloyl-[acyl-carrier protein]  (cytosol)
   Genes: ECED1_4072

211. 3-methyl-2-oxobutanoate hydroxymethyltransferase, EC 2.1.2.11
   3-Methyl-2-oxobutanoate + H2O + 5,10-Methylenetetrahydrofolate => 2-Dehydropantoate + 5,6,7,8-Tetrahydrofolate  (cytosol)
   Genes: ECED1_0139

212. 2-dehydropantoate 2-reductase, EC 1.1.1.169
   2-Dehydropantoate + H+ + NADPH => NADP+ + (R)-Pantoate  (cytosol)
   Genes: ECED1_0448 or ECED1_4460

213. NAD diphosphatase, EC 3.6.1.22, 3.6.1.9
   H2O + NAD+ => 2 H+ + NMN + AMP  (cytosol)
   Genes: ECED1_4703 or ECED1_2855

214. Nicotinamide-nucleotide adenylyltransferase, EC 2.7.7.1, 2.7.7.18
   H+ + ATP + NMN => NAD+ + Diphosphate  (cytosol)
   Genes: ECED1_5261 or ECED1_0636

215. Nicotinamide-nucleotide amidase, EC 3.5.1.42
   H2O + NMN => Ammonium + Nicotinate D-ribonucleotide  (cytosol)

216. NMN nucleosidase, EC 3.2.2.14
   H2O + NMN => H+ + alpha-D-Ribose 5-phosphate + Nicotinamide  (cytosol)

217. Nicotinamidase, EC 3.5.1.19
   H2O + Nicotinamide => Nicotinate + Ammonium  (cytosol)
   Genes: ECED1_1970

218. NAD kinase, EC 2.7.1.23
   ATP + NAD+ => ADP + NADP+ + H+  (cytosol)
   Genes: ECED1_3053

219. NAD nucleosidase, EC 3.2.2.5, 3.2.2.6, 3.5.1.-
   H2O + NAD+ => Nicotinamide + ADPribose + H+  (cytosol)

220. NADP phosphatase, EC 3.1.3.-, 3.1.3.1, 3.1.3.2
   H2O + NADP+ => NAD+ + Phosphate  (cytosol)

221. NAD synthase (nh3), EC 6.3.1.5, 6.3.5.1
   Ammonium + ATP + Deamino-NAD+ => H+ + Diphosphate + NAD+ + AMP  (cytosol)
   Genes: ECED1_1942

222. Octanoate non-lipoylated apo domain ligase
   H+ + ATP + octanoate (n-C8:0) => Diphosphate + AMP + octanoate (protein bound)  (cytosol)
   Genes: ECED1_5257

223. Thiamine kinase, EC 2.7.1.89
   ATP + Thiamin => ADP + Thiamin monophosphate + H+  (cytosol)
   Genes: ECED1_1249

224. Tyrosine lyase, EC 4.1.99.19
   L-Tyrosine + NADPH + S-Adenosyl-L-methionine => L-Methionine + H+ + p-Cresol + 5'-Deoxyadenosine + NADP+ + dehydroglycine  (cytosol)
   Genes: ECED1_4697

225. Biotin sulfoxide reductase
   H+ + NADH + d-biotin d-sulfoxide => H2O + Biotin + NAD+  (cytosol)
   Genes: ECED1_4236

226. Nmn hydrolysis, EC 3.1.3.-, 3.1.3.5
   NMN + H2O => N-Ribosylnicotinamide + Phosphate  (extracellular)
   Genes: ECED1_3214

227. Ribosylnicotinamide kinase, EC 2.7.1.22
   ATP + N-Ribosylnicotinamide => ADP + NMN + H+  (cytosol)
   Genes: ECED1_5261

228. Biotin sulfoxide reductase, EC 1.-.-.-
   NADPH + H+ + d-biotin d-sulfoxide => H2O + Biotin + NADP+  (cytosol)
   Genes: ECED1_4236

Subsystem: Cofactor and Prosthetic Group Biosynthesis